# De Novo Triacylglycerol Biosynthesis TG(18:3(6Z,9Z,12Z)/22:2(13Z,16Z)/22:6(4Z,7Z,10Z,13Z,16Z,19Z)) (SMP0091070, PW092090)

Organism: Rattus norvegicus
Category: Metabolic
Propagated by homology from PW025507

## Description
A triglyceride (TG, triacylglycerol, TAG, or triacylglyceride) is an ester derived from glycerol and three fatty acids. Triglycerides are the main constituents of body fat in humans and other animals, as well as vegetable fat. They are also present in the blood to enable the bidirectional transference of adipose fat and blood glucose from the liver, and are a major component of human skin oils (Wikipedia). De novo biosynthesis of triglycerides is also known as the phosphatidic acid pathway, and it is mainly associated with the liver and adipose tissue. All membrane-localized enzymes are coloured dark green in the image. First, dihydroxyacetone phosphate (or glycerone phosphate) from glycolysis is used by the cytosolic enzyme glycerol-3-phosphate dehydrogenase [NAD(+)] to synthesize sn-glycerol 3-phosphate. Second, the mitochondrial outer membrane enzyme glycerol-3-phosphate acyltransferase esterifies an acyl-group to the sn-1 position of sn-glycerol 3-phosphate to form 1-acyl-sn-glycerol 3-phosphate (lysophosphatidic acid or LPA). The next three steps are localized to the endoplasmic reticulum membrane. The enzyme 1-acyl-sn-glycerol-3-phosphate acyltransferase converts LPA into phosphatidic acid (1,2-diacyl-sn-glycerol 3-phosphate) by esterifying an acyl-group to the sn-2 position of the glycerol backbone. Next, magnesium-dependent phosphatidate phosphatase catalyzes the conversion of phosphatidic acid into diacylglycerol. Last, the enzyme diacylglycerol O-acyltransferase synthesizes triacylglycerol from diacylglycerol and a fatty acyl-CoA.

## Reactions
1. NADH + Dihydroxyacetone phosphate + Hydrogen Ion => NAD + Glycerol 3-phosphate; catalysed by Glycerol-3-phosphate dehydrogenase [NAD(+)], cytoplasmic (Gpd1l)
2. gamma-Linolenoyl-CoA + Glycerol 3-phosphate => Coenzyme A + LPA(18:3(6Z,9Z,12Z)/0:0); catalysed by Glycerol-3-phosphate acyltransferase 2, mitochondrial (Gpat2)
3. Transport: LPA(18:3(6Z,9Z,12Z)/0:0) [Mitochondrial Outer Membrane] => LPA(18:3(6Z,9Z,12Z)/0:0) [Endoplasmic Reticulum Membrane]
4. LPA(18:3(6Z,9Z,12Z)/0:0) + Docosadienoyl-CoA => Coenzyme A + PA(18:3(6Z,9Z,12Z)/22:2(13Z,16Z)); catalysed by 1-acylglycerol-3-phosphate O-acyltransferase 1
5. Water + PA(18:3(6Z,9Z,12Z)/22:2(13Z,16Z)) => DG(18:3(6Z,9Z,12Z)/22:2(13Z,16Z)/0:0) + Phosphate; catalysed by Lipin 2
6. Docosahexaenoyl-CoA + DG(18:3(6Z,9Z,12Z)/22:2(13Z,16Z)/0:0) => Coenzyme A + TG(18:3(6Z,9Z,12Z)/22:2(13Z,16Z)/22:6(4Z,7Z,10Z,13Z,16Z,19Z)); catalysed by Diacylglycerol O-acyltransferase (Dgat1)

## Linked pathways
Glycolysis via Dihydroxyacetone phosphate

## Proteins
Glycerol-3-phosphate dehydrogenase [NAD(+)] (Gpd1l, D3ZAP9); Glycerol-3-phosphate acyltransferase 2, mitochondrial (Gpat2, D3ZI76); 1-acylglycerol-3-phosphate O-acyltransferase 1; Lipin 2; Diacylglycerol O-acyltransferase 1 (Dgat1, Q9ERM3)

## Metabolites
Coenzyme A; DG(18:3(6Z,9Z,12Z)/22:2(13Z,16Z)/0:0); Dihydroxyacetone phosphate; Docosadienoyl-CoA; Docosahexaenoyl-CoA; Glycerol 3-phosphate; Hydrogen Ion; LPA(18:3(6Z,9Z,12Z)/0:0); NAD; NADH; PA(18:3(6Z,9Z,12Z)/22:2(13Z,16Z)); Phosphate; TG(18:3(6Z,9Z,12Z)/22:2(13Z,16Z)/22:6(4Z,7Z,10Z,13Z,16Z,19Z)); Water; gamma-Linolenoyl-CoA